Eggerthella_lenta_DSM15644 (turnbaughlab/2022_Elenta_metabolicReconstructions): Glutamate metabolism
Organism: Eggerthella lenta
9 reactions and 17 genes.

1. D-Glutamate hydro-lyase (cyclizing)
   D-Glutamate <=> 5-Oxo-D-proline + H2O  (cytosol)
   Genes: Eggerthella_lenta_DSM15644.CDS.122_CDS or Eggerthella_lenta_DSM15644.CDS.122

2. glutamate racemase, EC 5.1.1.3
   D-Glutamate <=> L-glutamate  (cytosol)
   Genes: Eggerthella_lenta_DSM15644.CDS.429 or Eggerthella_lenta_DSM15644.CDS.429_CDS

3. ATP:L-glutamate 1-phosphotransferase
   ATP + L-glutamate + H+ <=> ADP + L-Glutamyl 1-phosphate  (cytosol)
   Genes: Eggerthella_lenta_DSM15644.CDS.2401 or Eggerthella_lenta_DSM15644.CDS.2401_CDS

4. Glutamine Synthetase, EC 6.3.1.2
   ATP + L-glutamate + Ammonium => ADP + L-glutamine + H+ + phosphate  (cytosol)
   Genes: (Eggerthella_lenta_DSM15644.CDS.1944_CDS or Eggerthella_lenta_DSM15644.CDS.1944) or (Eggerthella_lenta_DSM15644.CDS.501_CDS or Eggerthella_lenta_DSM15644.CDS.501)

5. L-Glutamate:NADP+ oxidoreductase (transaminating)
   2 L-glutamate + NADP+ <=> 2-Oxoglutarate + L-glutamine + H+ + NADPH  (cytosol)
   Genes: (Eggerthella_lenta_DSM15644.CDS.1145_CDS or Eggerthella_lenta_DSM15644.CDS.1145) and unknown gene

6. glutamate dehydrogenase (NADP), EC 1.4.1.13, 1.4.1.3, 1.4.1.4
   L-glutamate + H2O + NADP+ <=> 2-Oxoglutarate + H+ + NADPH + Ammonium  (cytosol)
   Genes: Eggerthella_lenta_DSM15644.CDS.2426 or Eggerthella_lenta_DSM15644.CDS.2426_CDS

7. L-alanine transaminase, EC 2.6.1.2
   2-Oxoglutarate + L-alanine <=> L-glutamate + pyruvate  (cytosol)
   Genes: g.1738.peg.1224

8. Glutamate Decarboxylase, EC 4.1.1.15
   L-glutamate + H+ => 4-Aminobutanoate + CO2  (cytosol)
   Genes: Eggerthella_lenta_DSM15644.CDS.3184_CDS or Eggerthella_lenta_DSM15644.CDS.3184

9. 1-pyrroline-5-carboxylate dehydrogenase, EC 1.2.1.88, 1.5.1.12
   1-Pyrroline-5-carboxylate + 2 H2O + NAD+ => L-glutamate + H+ + NADH  (cytosol)

Genes: Eggerthella_lenta_DSM15644.CDS.2401, Eggerthella_lenta_DSM15644.CDS.2401_CDS, Eggerthella_lenta_DSM15644.CDS.1944_CDS, Eggerthella_lenta_DSM15644.CDS.1944, Eggerthella_lenta_DSM15644.CDS.501_CDS, Eggerthella_lenta_DSM15644.CDS.501, Eggerthella_lenta_DSM15644.CDS.3184_CDS, Eggerthella_lenta_DSM15644.CDS.3184, Eggerthella_lenta_DSM15644.CDS.2426, Eggerthella_lenta_DSM15644.CDS.2426_CDS, Eggerthella_lenta_DSM15644.CDS.122_CDS, Eggerthella_lenta_DSM15644.CDS.122, Eggerthella_lenta_DSM15644.CDS.1145_CDS, Eggerthella_lenta_DSM15644.CDS.1145, Eggerthella_lenta_DSM15644.CDS.429, Eggerthella_lenta_DSM15644.CDS.429_CDS, g.1738.peg.1224